One subsystem of NT5076 (franciscozorrilla/melanie_screen_GEMs), a genome-scale metabolic model of an organism or community that the file does not name: 3 reactions and 4 genes.
The model file names no subsystems; reactions are grouped by the subsystem or pathway that their identifiers have in BiGG, VMH, KEGG or MetaCyc, so a group may be only a fragment of its pathway.

1. HSDx, EC 1.1.1.3
   L-Homoserine + Nicotinamide adenine dinucleotide <-> L-Aspartate 4-semialdehyde + H+ + Nicotinamide adenine dinucleotide - reduced  (cytosol)
   Genes: NZ_AAXA02000009_1_142 or NZ_AAXA02000010_1_76

2. L-allo-Threonine Aldolase, EC 4.1.2.5
   L-Allo-threonine -> Acetaldehyde + Glycine  (cytosol)
   Genes: NZ_AAXA02000010_1_125

3. Threonine aldolase, EC 4.1.2.5
   L-Threonine -> Acetaldehyde + Glycine  (cytosol)
   Genes: NZ_AAXA02000010_1_125 or NZ_AAXA02000012_1_8

Subsystem: Glycine, serine, alanine, and threonine metabolism